Model Exported from COBRA Toolbox (emilpaulitz/PCM): Porphyrin metabolism
Organism: an organism or community that the file does not name
7 reactions and 5 genes.

1. protoheme,NADPH---hemoprotein reductase:oxygen oxidoreductase (alpha-methene-oxidizing, hydroxylating), EC 1.14.14.18
   3 O2, oxygen + Heme + 5 H+, proton + 3 [Reduced NADPH---hemoprotein reductase] + 28.605 prot_Q9LQC0 => 3 H2O, water + CO + Biliverdin + 3 [Oxidized NADPH---hemoprotein reductase] + Fe2+  (chloroplast)
   Genes: At1g58300
   Note: Imported from aragem model, gpr from Uniprot

2. (3Z)-phytochromobilin:ferredoxin oxidoreductase, EC 1.3.7.4
   4 H+, proton + 2 Reduced ferredoxin + Biliverdin + 0.639659 prot_Q9SR43 => 2 Oxidized ferredoxin + (3Z)-Phytochromobilin  (chloroplast)
   Genes: At3g09150
   Note: Evidence and GPR from Uniprot or BRENDA

3. protoheme,NADPH---hemoprotein reductase:oxygen oxidoreductase (alpha-methene-oxidizing, hydroxylating), EC 1.14.14.18
   3 O2, oxygen + Heme + 5 H+, proton + 3 [Reduced NADPH---hemoprotein reductase] + 28.1545 prot_Q9C9L4 => 3 H2O, water + CO + Biliverdin + 3 [Oxidized NADPH---hemoprotein reductase] + Fe2+  (chloroplast)
   Genes: At1g69720
   Note: Imported from aragem model, gpr from Uniprot

4. protoheme,NADPH---hemoprotein reductase:oxygen oxidoreductase (alpha-methene-oxidizing, hydroxylating), EC 1.14.14.18
   3 O2, oxygen + Heme + 5 H+, proton + 3 [Reduced NADPH---hemoprotein reductase] + 28.3776 prot_O48782 => 3 H2O, water + CO + Biliverdin + 3 [Oxidized NADPH---hemoprotein reductase] + Fe2+  (chloroplast)
   Genes: At2g26670
   Note: Imported from aragem model, gpr from Uniprot

5. coproporphyrinogen-III:S-adenosyl-L-methionine oxidoreductase(decarboxylating), EC 1.3.98.3
   Coproporphyrinogen_III + 2 S-Adenosylmethionine + 0.44804 prot_standard => 2 L-Methionine + Protoporphyrinogen_IX + 2 5'-Deoxyadenosine + 2 CO2, carbon dioxide  (chloroplast)
   Note: Evidence and GPR from Uniprot or BRENDA

6. pheophorbide-a,ferredoxin:oxygen oxidoreductase (biladiene-forming), EC 1.14.15.17
   O2, oxygen + 2 H+, proton + 2 Reduced ferredoxin + Pheophorbide a + 1.58349 prot_Q9FYC2 => 2 Oxidized ferredoxin + Red chlorophyll catabolite  (chloroplast)
   Genes: At3g44880
   Note: Imported from aragem model, gpr from Uniprot

7. protoheme,reduced ferredoxin:oxygen oxidoreductase (alpha-methene-oxidizing, hydroxylating), EC 1.14.15.20
   3 O2, oxygen + Heme + 8 H+, proton + 6 Reduced ferredoxin + 0.44804 prot_standard => 3 H2O, water + 6 Oxidized ferredoxin + CO + Biliverdin + Fe2+  (chloroplast)
   Note: Imported from aragem model, gpr from Uniprot

Genes: At1g58300, At1g69720, At2g26670, At3g09150, At3g44880